AGORA2 Pantoea agglomerans IG1: Fructose and mannose metabolism
Organism: Pantoea agglomerans IG1
16 reactions and 18 genes.
Reactions are grouped by the subsystem they have in other AGORA2 strains.

reaction | equation | compartment | EC | gene rule | PMID
FCLPA: L-fuculose 1-phosphate aldolase | L-Fuculose 1-phosphate ⇌ Dihydroxyacetone phosphate + (S)-lactaldehyde | cytoplasm | 4.1.2.17 | g.24285.CDS.3953 | -
FBA2: D-Fructose 1-Phosphate D-Glyceraldehyde-3-Phosphate-Lyase | D-Fructose 1-phosphate ⇌ Dihydroxyacetone phosphate + D-Glyceraldehyde | cytoplasm | 4.1.2.13 | g.24285.CDS.3551 or g.24285.CDS.2304 or g.24285.CDS.3743 | -
RMPA: Rhamnulose-1-phosphate aldolase | L-Rhamnulose 1-phosphate ⇌ Dihydroxyacetone phosphate + (S)-lactaldehyde | cytoplasm | 4.1.2.19 | g.24285.CDS.279 or g.24285.CDS.3028 | -
TRIOK: Triokinase | ATP + D-Glyceraldehyde → ADP + Glyceraldehyde 3-phosphate + H+ | cytoplasm | 2.7.1.28 | g.24285.CDS.4061 | -
FK: Fucokinase | ATP + L-fucose → ADP + L-Fucose 1-phosphate + H+ | cytoplasm | 2.7.1.52 | g.24285.CDS.2322 | -
HEX4: Hexokinase (D-Mannose:ATP) | ATP + D-Mannose → ADP + H+ + D-Mannose 6-phosphate | cytoplasm | 2.7.1.1, 2.7.1.7 | - | -
MAN6PI: Mannose-6-Phosphate Isomerase | D-Mannose 6-phosphate ⇌ D-Fructose 6-phosphate | cytoplasm | 5.3.1.8 | g.24285.CDS.14 or g.24285.CDS.1136 | -
F6PE4PL: D-Fructose-6-phosphate D-erythrose-4-phosphate-lyase | D-Fructose 6-phosphate + phosphate → Acetyl phosphate + D-Erythrose 4-phosphate + H2O | cytoplasm | 4.1.2.22 | g.24285.CDS.3028 | -
M1PD: mannitol-1-phosphate 5-dehydrogenase | D-Mannitol 1-phosphate + NAD+ ⇌ D-Fructose 6-phosphate + H+ + NADH | cytoplasm | 1.1.1.17 | g.24285.CDS.3291 or g.24285.CDS.3291 | -
MANAD_D: D-mannitol dehydrogenase | D-Mannitol + NAD+ ⇌ D-Fructose + H+ + NADH | cytoplasm | 1.1.1.67, 1.1.1.11 | g.24285.CDS.3101 | -
HEX7: Hexokinase (D-Fructose:ATP) | ATP + D-Fructose → ADP + D-Fructose 6-phosphate + H+ | cytoplasm | 2.7.1.1, 2.7.1.4 | - | -
KHK: Ketohexokinase | ATP + D-Fructose → ADP + D-Fructose 1-phosphate + H+ | cytoplasm | 2.7.1.3 | g.24285.CDS.4109 | -
XYLI2: xylose isomerase | D-glucose ⇌ D-Fructose | cytoplasm | 5.3.1.5 | g.24285.CDS.4330 or g.24285.CDS.4349 | -
RMI: L-rhamnose isomerase | L-Rhamnose ⇌ L-Rhamnulose | cytoplasm | 5.3.1.14 | g.24285.CDS.265 or g.24285.CDS.265 | -
RMK: rhamnulokinase | ATP + L-Rhamnulose → ADP + H+ + L-Rhamnulose 1-phosphate | cytoplasm | 2.7.1.5 | g.24285.CDS.492 | -
SBTD_D2: D-Sorbitol Dehydrogenase (D-Fructose Producing) | NAD+ + D-glucitol → D-Fructose + H+ + NADH | cytoplasm | 1.1.1.14, 1.1.1.15 | g.24285.CDS.3050 | -

Genes: g.24285.CDS.3028, g.24285.CDS.3551, g.24285.CDS.2304, g.24285.CDS.3743, g.24285.CDS.3953, g.24285.CDS.2322, g.24285.CDS.4109, g.24285.CDS.3291, g.24285.CDS.14, g.24285.CDS.1136, g.24285.CDS.3101, g.24285.CDS.265, g.24285.CDS.492, g.24285.CDS.279, g.24285.CDS.3050, g.24285.CDS.4061, g.24285.CDS.4330, g.24285.CDS.4349